Fatty acid biosynthesis in Peptostreptococcaceae bacterium VA2
Subsystem of 1476973.0 (lanl/friendlyNets), a genome-scale metabolic model of Peptostreptococcaceae bacterium VA2. It holds 23 reactions and 10 genes.
The model file names no subsystems; reactions are grouped by the subsystem or pathway that their identifiers have in BiGG, VMH, KEGG or MetaCyc, so a group may be only a fragment of its pathway.

1. (3R)-3-Hydroxybutanoyl-[acyl-carrier-protein] hydro-lyase, EC 2.3.1.85, 2.3.1.86, 4.2.1.58
   (R)-3-Hydroxyoctanoyl-[acyl-carrier protein] <-> (2E)-Octenoyl-[acp] + H2O  (cytosol)
   Genes: MCT4585965.1

2. (3R)-3-Hydroxybutanoyl-[acyl-carrier-protein] hydro-lyase, EC 4.2.1.58
   (R)-3-Hydroxybutanoyl-[acyl-carrier protein] <-> But-2-enoyl-[acyl-carrier protein] + H2O  (cytosol)
   Genes: MCT4585965.1

3. (3R)-3-Hydroxypalmitoyl-[acyl-carrier-protein] hydro-lyase, EC 2.3.1.85, 2.3.1.86, 4.2.1.59
   HMA <-> (2E)-Tetradecenoyl-[acp] + H2O  (cytosol)
   Genes: MCT4585965.1

4. (3R)-3-Hydroxypalmitoyl-[acyl-carrier-protein]:NADP+ oxidoreductase, EC 1.1.1.100, 2.3.1.85, 2.3.1.86
   R-3-hydroxypalmitoyl-acyl-carrierprotein- + NADP <-> 3-oxohexadecanoyl-acp + NADPH  (cytosol)
   Genes: MCT4585053.1

5. (3R)-3-Hydroxydodecanoyl-[acyl-carrier-protein]:NADP+ oxidoreductase, EC 1.1.1.100, 2.3.1.85, 2.3.1.86
   D-3-Hydroxydodecanoyl-[acp] + NADP <-> NADPH + 3-oxododecanoyl-acp  (cytosol)
   Genes: MCT4585053.1

6. (3R)-3-Hydroxydecanoyl-[acyl-carrier-protein]:NADP+ oxidoreductase, EC 1.1.1.100, 2.3.1.85, 2.3.1.86
   (R)-3-Hydroxydecanoyl-[acyl-carrier protein] + NADP <-> 3-oxodecanoyl-acp + NADPH + H+  (cytosol)
   Genes: MCT4585053.1

7. (3R)-3-Hydroxyhexanoyl-[acyl-carrier-protein]:NADP+ oxidoreductase, EC 1.1.1.100, 2.3.1.85, 2.3.1.86
   D-3-Hydroxyhexanoyl-[acp] + NADP <-> NADPH + 3-Oxohexanoyl-[acp]  (cytosol)
   Genes: MCT4585053.1

8. (3R)-3-Hydroxybutanoyl-[acyl-carrier-protein] hydro-lyase, EC 2.3.1.85, 2.3.1.86, 4.2.1.58
   D-3-Hydroxyhexanoyl-[acp] <-> (2E)-Hexenoyl-[acp] + H2O  (cytosol)
   Genes: MCT4585965.1

9. (3R)-3-Hydroxybutanoyl-[acyl-carrier protein]:NADP+ oxidoreductase, EC 1.1.1.100, 2.3.1.85, 2.3.1.86
   NADP + (R)-3-Hydroxybutanoyl-[acyl-carrier protein] <-> NADPH + Acetoacetyl-ACP  (cytosol)
   Genes: MCT4585053.1

10. (3R)-3-Hydroxytetradecanoyl-[acyl-carrier-protein]:NADP+ oxidoreductase, EC 1.1.1.100, 2.3.1.85, 2.3.1.86
   NADP + HMA <-> NADPH + 3-oxotetradecanoyl-acp  (cytosol)
   Genes: MCT4585053.1

11. (3R)-3-Hydroxybutanoyl-[acyl-carrier-protein] hydro-lyase, EC 2.3.1.85, 2.3.1.86, 4.2.1.58
   D-3-Hydroxydodecanoyl-[acp] <-> (2E)-Dodecenoyl-[acp] + H2O  (cytosol)
   Genes: MCT4585965.1

12. Acetyl-CoA:carbon-dioxide ligase (ADP-forming), EC 6.4.1.2
   ATP + Acetyl-CoA + H2CO3 -> ADP + Phosphate + H+ + Malonyl-CoA  (cytosol)
   Genes: MCT4585799.1 or MCT4585799.1

13. Malonyl-CoA:[acyl-carrier-protein] S-malonyltransferase, EC 2.3.1.39, 2.3.1.85, 2.3.1.86
   H+ + Malonyl-CoA + ACP <-> CoA + Malonyl-acyl-carrierprotein-  (cytosol)
   Genes: MCT4585054.1 or MCT4584851.1 or MCT4585052.1

14. butyryl-[acyl-carrier protein]:malonyl-[acyl-carrier-protein] C-acyltransferase (decarboxylating), EC 2.3.1.179, 2.3.1.180, 2.3.1.41
   Butyryl-ACP + Malonyl-acyl-carrierprotein- -> 3-Oxohexanoyl-[acp] + CO2 + ACP  (cytosol)
   Genes: MCT4584433.1 or MCT4585377.1 or MCT4585055.1

15. acetyl-CoA:[acyl-carrier-protein] S-acetyltransferase, EC 2.3.1.179, 2.3.1.180, 2.3.1.38
   Acetyl-CoA + ACP <-> CoA + Acetyl-ACP  (cytosol)
   Genes: MCT4585054.1 or MCT4584851.1

16. Acyl-[acyl-carrier-protein]:malonyl-[acyl-carrier-protein] C-acyltransferase (decarboxylating), EC 2.3.1.179, 2.3.1.180, 2.3.1.41
   Acetyl-ACP + Malonyl-acyl-carrierprotein- -> CO2 + Acetoacetyl-ACP + ACP  (cytosol)
   Genes: MCT4584433.1 or MCT4585377.1 or MCT4585055.1

17. hexanoyl-[acyl-carrier protein]:malonyl-[acyl-carrier-protein] C-acyltransferase (decarboxylating), EC 2.3.1.179, 2.3.1.180, 2.3.1.41
   Hexanoyl-ACP + H+ + Malonyl-acyl-carrierprotein- -> 3-oxooctanoyl-acp + CO2 + ACP  (cytosol)
   Genes: MCT4584433.1 or MCT4585377.1 or MCT4585055.1

18. (3R)-3-Hydroxyoctanoyl-[acyl-carrier-protein]:NADP+ oxidoreductase, EC 1.1.1.100, 2.3.1.85, 2.3.1.86
   NADP + (R)-3-Hydroxyoctanoyl-[acyl-carrier protein] <-> NADPH + H+ + 3-oxooctanoyl-acp  (cytosol)
   Genes: MCT4585053.1

19. FabH, EC 2.3.1.180
   Acetyl-CoA + Malonyl-acyl-carrierprotein- -> Acetoacetyl-ACP + CoA + CO2  (cytosol)
   Genes: MCT4585050.1

20. Decanoyl-[acyl-carrier protein]:malonyl-[acyl-carrier-protein] C-acyltransferase (decarboxylating), EC 2.3.1.179, 2.3.1.180, 2.3.1.41
   Decanoyl-ACP + Malonyl-acyl-carrierprotein- -> 3-oxododecanoyl-acp + CO2 + ACP  (cytosol)
   Genes: MCT4584433.1 or MCT4585377.1 or MCT4585055.1

21. dodecanoyl-[acyl-carrier-protein]:malonyl-[acyl-carrier-protein] C-acyltransferase (decarboxylating), EC 2.3.1.179, 2.3.1.180, 2.3.1.41
   Dodecanoyl-ACP + Malonyl-acyl-carrierprotein- -> 3-oxotetradecanoyl-acp + CO2 + ACP  (cytosol)
   Genes: MCT4584433.1 or MCT4585377.1 or MCT4585055.1

22. Tetradecanoyl-[acyl-carrier protein]:malonyl-[acyl-carrier-protein] C-acyltransferase (decarboxylating), EC 2.3.1.179, 2.3.1.180, 2.3.1.41
   Myristoyl-ACP + Malonyl-acyl-carrierprotein- -> CO2 + 3-oxohexadecanoyl-acp + ACP  (cytosol)
   Genes: MCT4584433.1 or MCT4585377.1 or MCT4585055.1

23. Octanoyl-[acyl-carrier protein]:malonyl-[acyl-carrier-protein] C-acyltransferase (decarboxylating), EC 2.3.1.179, 2.3.1.180, 2.3.1.41
   Octanoyl-ACP + Malonyl-acyl-carrierprotein- -> CO2 + 3-oxodecanoyl-acp + ACP  (cytosol)
   Genes: MCT4584433.1 or MCT4585377.1 or MCT4585055.1